De Novo Triacylglycerol Biosynthesis TG(14:1(9Z)/20:5(5Z,8Z,11Z,14Z,17Z)/22:6(4Z,7Z,10Z,13Z,16Z,19Z)) (SMP0088708, PW089727)

Organism: Rattus norvegicus
Category: Metabolic

Description:
A triglyceride (TG, triacylglycerol, TAG, or triacylglyceride) is an ester derived from glycerol and three fatty acids. Triglycerides are the main constituents of body fat in humans and other animals, as well as vegetable fat. They are also present in the blood to enable the bidirectional transference of adipose fat and blood glucose from the liver, and are a major component of human skin oils (Wikipedia). De novo biosynthesis of triglycerides is also known as the phosphatidic acid pathway, and it is mainly associated with the liver and adipose tissue. All membrane-localized enzymes are coloured dark green in the image. First, dihydroxyacetone phosphate (or glycerone phosphate) from glycolysis is used by the cytosolic enzyme glycerol-3-phosphate dehydrogenase [NAD(+)] to synthesize sn-glycerol 3-phosphate. Second, the mitochondrial outer membrane enzyme glycerol-3-phosphate acyltransferase esterifies an acyl-group to the sn-1 position of sn-glycerol 3-phosphate to form 1-acyl-sn-glycerol 3-phosphate (lysophosphatidic acid or LPA). The next three steps are localized to the endoplasmic reticulum membrane. The enzyme 1-acyl-sn-glycerol-3-phosphate acyltransferase converts LPA into phosphatidic acid (1,2-diacyl-sn-glycerol 3-phosphate) by esterifying an acyl-group to the sn-2 position of the glycerol backbone. Next, magnesium-dependent phosphatidate phosphatase catalyzes the conversion of phosphatidic acid into diacylglycerol. Last, the enzyme diacylglycerol O-acyltransferase synthesizes triacylglycerol from diacylglycerol and a fatty acyl-CoA.

Reactions and transport:
1. NADH + Dihydroxyacetone phosphate + Hydrogen Ion => NAD + Glycerol 3-phosphate; enzyme: Glycerol-3-phosphate dehydrogenase [NAD(+)], cytoplasmic (Gpd1l)
2. Myristoleoyl-CoA + Glycerol 3-phosphate => Coenzyme A + LPA(14:1(9Z)/0:0); enzyme: Glycerol-3-phosphate acyltransferase 2, mitochondrial (Gpat2)
3. Transport: LPA(14:1(9Z)/0:0) [Mitochondrial Outer Membrane] => LPA(14:1(9Z)/0:0) [Endoplasmic Reticulum Membrane]
4. Eicosapentaenoyl-CoA + LPA(14:1(9Z)/0:0) => Coenzyme A + PA(14:1(9Z)/20:5(5Z,8Z,11Z,14Z,17Z)); enzyme: 1-acylglycerol-3-phosphate O-acyltransferase 1
5. PA(14:1(9Z)/20:5(5Z,8Z,11Z,14Z,17Z)) + Water => Phosphate + DG(14:1(9Z)/20:5(5Z,8Z,11Z,14Z,17Z)/0:0); enzyme: Lipin 2
6. Docosahexaenoyl-CoA + DG(14:1(9Z)/20:5(5Z,8Z,11Z,14Z,17Z)/0:0) => Coenzyme A + TG(14:1(9Z)/20:5(5Z,8Z,11Z,14Z,17Z)/22:6(4Z,7Z,10Z,13Z,16Z,19Z)); enzyme: Diacylglycerol O-acyltransferase (Dgat1)

Linked pathways:
Glycolysis via Dihydroxyacetone phosphate

Proteins:
Glycerol-3-phosphate dehydrogenase [NAD(+)] (Gpd1l, D3ZAP9); Glycerol-3-phosphate acyltransferase 2, mitochondrial (Gpat2, D3ZI76); 1-acylglycerol-3-phosphate O-acyltransferase 1; Lipin 2; Diacylglycerol O-acyltransferase 1 (Dgat1, Q9ERM3)

Metabolites:
Coenzyme A; DG(14:1(9Z)/20:5(5Z,8Z,11Z,14Z,17Z)/0:0); Dihydroxyacetone phosphate; Docosahexaenoyl-CoA; Eicosapentaenoyl-CoA; Glycerol 3-phosphate; Hydrogen Ion; LPA(14:1(9Z)/0:0); Myristoleoyl-CoA; NAD; NADH; PA(14:1(9Z)/20:5(5Z,8Z,11Z,14Z,17Z)); Phosphate; TG(14:1(9Z)/20:5(5Z,8Z,11Z,14Z,17Z)/22:6(4Z,7Z,10Z,13Z,16Z,19Z)); Water